Pathway: Lysine degradation - Colwellia sp. MT41
KEGG pathway com00310
Organism: Colwellia sp. MT41 (Prokaryotes > Bacteria > other Gammaproteobacteria > Colwellia)
Derived from the reference map by orthology, which does not show that the pathway is active here.
Class: Metabolism > Amino acid metabolism

Reactions:
  5-Aminopentanoate <=> 5-Oxopentanoate. 5-Aminopentanoate + 2-Oxoglutarate <=> 5-Oxopentanoate + L-Glutamate (R02274, EC 2.6.1.48). Catalysed by 4-aminobutyrate aminotransferase / (S)-3-amino-2-methylpropionate transaminase / 5-aminovalerate transaminase: CMT41_08735.
  5-Oxopentanoate <=> Glutarate. 5-Oxopentanoate + NAD+ + H2O <=> Glutarate + NADH + H+ (R02401, EC 1.2.1.20). Catalysed by succinate-semialdehyde dehydrogenase / glutarate-semialdehyde dehydrogenase: gabD (CMT41_08730).
  Glutaryl-CoA => Crotonoyl-CoA. Glutaryl-CoA + Electron-transferring flavoprotein <=> Crotonoyl-CoA + Reduced electron-transferring flavoprotein + CO2 (R02488, EC 1.3.8.6). Catalysed by glutaryl-CoA dehydrogenase: CMT41_02710.
  Crotonoyl-CoA => (S)-3-Hydroxybutanoyl-CoA. (S)-3-Hydroxybutanoyl-CoA <=> Crotonoyl-CoA + H2O (R03026, EC 4.2.1.17). Catalysed by 3-hydroxyacyl-CoA dehydrogenase / enoyl-CoA hydratase / 3-hydroxybutyryl-CoA epimerase: fadJ (CMT41_06950); 3-hydroxyacyl-CoA dehydrogenase / enoyl-CoA hydratase / 3-hydroxybutyryl-CoA epimerase / enoyl-CoA isomerase: fadB (CMT41_01670).
  (S)-3-Hydroxybutanoyl-CoA <=> Acetoacetyl-CoA. (S)-3-Hydroxybutanoyl-CoA + NAD+ <=> Acetoacetyl-CoA + NADH + H+ (R01975, EC 1.1.1.35). Catalysed by 3-hydroxyacyl-CoA dehydrogenase / enoyl-CoA hydratase / 3-hydroxybutyryl-CoA epimerase: fadJ; 3-hydroxyacyl-CoA dehydrogenase / enoyl-CoA hydratase / 3-hydroxybutyryl-CoA epimerase / enoyl-CoA isomerase: fadB.
  Acetoacetyl-CoA => Acetyl-CoA. 2 Acetyl-CoA <=> CoA + Acetoacetyl-CoA (R00238, EC 2.3.1.9). Catalysed by acetyl-CoA C-acetyltransferase: CMT41_06180.
  (R)-2-Hydroxyglutarate <=> 2-Oxoglutarate (R13036, EC 1.1.-.-). Catalysed by (R)-2-hydroxyglutarate dehydrogenase: CMT41_07575.
  [Dihydrolipoyllysine-residue succinyltransferase] S-glutaryldihydrolipoyllysine => Glutaryl-CoA. Glutaryl-CoA + Enzyme N6-(dihydrolipoyl)lysine <=> CoA + [Dihydrolipoyllysine-residue succinyltransferase] S-glutaryldihydrolipoyllysine (R02571, EC 2.3.1.61). Catalysed by 2-oxoglutarate dehydrogenase E2 component (dihydrolipoamide succinyltransferase): CMT41_10080.
  Enzyme N6-(dihydrolipoyl)lysine => Enzyme N6-(lipoyl)lysine. Enzyme N6-(dihydrolipoyl)lysine + NAD+ <=> Enzyme N6-(lipoyl)lysine + NADH + H+ (R07618, EC 1.8.1.4). Catalysed by dihydrolipoyl dehydrogenase: CMT41_17155.
